Arginine biosynthesis - Zymomonas mobilis subsp. mobilis ATCC 29191
KEGG pathway zmb00220
Organism: Zymomonas mobilis subsp. mobilis ATCC 29191 (Prokaryotes > Bacteria > Alphaproteobacteria > Zymomonas)
Derived from the reference map by orthology, which does not show that the pathway is active here.
Class: Metabolism > Amino acid metabolism

Ornithine biosynthesis, glutamate => ornithine (module M00028, complete in this genome):
(1) L-Glutamate => N-Acetyl-L-glutamate. Acetyl-CoA + L-Glutamate <=> CoA + N-Acetyl-L-glutamate (R00259, EC 2.3.1.1). Catalysed by glutamate N-acetyltransferase / amino-acid N-acetyltransferase: ZZ6_0377.
(2) N-Acetyl-L-glutamate => N-Acetyl-L-glutamate 5-phosphate. ATP + N-Acetyl-L-glutamate <=> ADP + N-Acetyl-L-glutamate 5-phosphate (R02649, EC 2.7.2.8). Catalysed by acetylglutamate kinase: ZZ6_1598.
(3) N-Acetyl-L-glutamate 5-phosphate => N-Acetyl-L-glutamate 5-semialdehyde. N-Acetyl-L-glutamate 5-semialdehyde + Orthophosphate + NADP+ <=> N-Acetyl-L-glutamate 5-phosphate + NADPH + H+ (R03443, EC 1.2.1.38). Catalysed by N-acetyl-gamma-glutamyl-phosphate reductase: ZZ6_0487.
(4) N-Acetyl-L-glutamate 5-semialdehyde => N-Acetylornithine. N-Acetylornithine + 2-Oxoglutarate <=> N-Acetyl-L-glutamate 5-semialdehyde + L-Glutamate (R02283, EC 2.6.1.11). Catalysed by acetylornithine/N-succinyldiaminopimelate aminotransferase: ZZ6_0846.
(5) N-Acetylornithine <=> L-Ornithine. N-Acetylornithine + L-Glutamate <=> L-Ornithine + N-Acetyl-L-glutamate (R02282, EC 2.3.1.35). Catalysed by glutamate N-acetyltransferase / amino-acid N-acetyltransferase: ZZ6_0377.

Arginine biosynthesis, ornithine => arginine (module M00844, complete in this genome):
(1) Carbamoyl phosphate + L-Ornithine => L-Citrulline. Carbamoyl phosphate + L-Ornithine <=> Orthophosphate + L-Citrulline (R01398, EC 2.1.3.3). Catalysed by ornithine carbamoyltransferase: ZZ6_0845.
(2) L-Citrulline + L-Aspartate => N-(L-Arginino)succinate. ATP + L-Citrulline + L-Aspartate <=> AMP + Diphosphate + N-(L-Arginino)succinate (R01954, EC 6.3.4.5). Catalysed by argininosuccinate synthase: ZZ6_0278.
(3) N-(L-Arginino)succinate => L-Arginine + Fumarate. N-(L-Arginino)succinate <=> Fumarate + L-Arginine (R01086, EC 4.3.2.1). Catalysed by argininosuccinate lyase: ZZ6_1354.

Ornithine-ammonia cycle (module M00978, partly present):
(1) Ammonia => L-Glutamine. ATP + L-Glutamate + Ammonia <=> ADP + Orthophosphate + L-Glutamine (R00253, EC 6.3.1.2). Catalysed by glutamine synthetase: ZZ6_0773.
(2) L-Glutamine => Carbamoyl phosphate. 2 ATP + L-Glutamine + HCO3- + H2O <=> 2 ADP + Orthophosphate + L-Glutamate + Carbamoyl phosphate (R00575, EC 6.3.5.5). Catalysed by carbamoyl-phosphate synthase large subunit: ZZ6_1497; carbamoyl-phosphate synthase small subunit: ZZ6_1496.
(3) Carbamoyl phosphate => L-Citrulline. Reaction R01398 (ZZ6_0845), as in step 1 of module M00844.
(4) L-Citrulline => N-(L-Arginino)succinate. Reaction R01954 (ZZ6_0278), as in step 2 of module M00844.
(5) N-(L-Arginino)succinate => L-Arginine. Reaction R01086 (ZZ6_1354), as in step 3 of module M00844.
(6) L-Arginine => CO2 + Ammonia. Reaction R13308. No gene is listed for this step.

Further reactions:
- L-Glutamine => Ammonia. L-Glutamine + H2O <=> L-Glutamate + Ammonia (R00256, EC 3.5.1.2, 6.3.5.5). Catalysed by carbamoyl-phosphate synthase large subunit: ZZ6_1497; carbamoyl-phosphate synthase small subunit: ZZ6_1496; phosphoribosylformylglycinamidine synthase subunit PurQ / glutaminase: ZZ6_1563.
- 2-Oxoglutarate => L-Glutamate. L-Aspartate + 2-Oxoglutarate <=> Oxaloacetate + L-Glutamate (R00355, EC 2.6.1.1). Catalysed by aspartate aminotransferase: ZZ6_0904.

Modules complete in this genome:
- Ornithine biosynthesis, glutamate => ornithine (M00028)
- Arginine biosynthesis, ornithine => arginine (M00844)
